Degradation of aromatic compounds - Jatrophihabitans sp. GAS493
KEGG pathway jat01220
Organism: Jatrophihabitans sp. GAS493 (Prokaryotes > Bacteria > Actinomycetota > Jatrophihabitans)
Derived from the reference map by orthology, which does not show that the pathway is active here.
Only part of this genome's gene assignments is listed here.
Class: Pathway map

Microorganisms are known to be capable of degrading diverse chemical substances including man-made chemicals in the environment that are mostly aromatic compounds. This diagram illustrates combination patterns of reaction modules for biodegradation of aromatic compounds, consisting of three main types of ring dihydroxylation modules, followed by meta- or ortho-cleavage modules, together with an optional preprocessing module for converting methyl group to carboxyl group on the aromatic ring.

Reactions
- trans-Cinnamate => cis-3-(3-Carboxyethenyl)-3,5-cyclohexadiene-1,2-diol. trans-Cinnamate + Oxygen + NADH + H+ <=> cis-3-(3-Carboxyethenyl)-3,5-cyclohexadiene-1,2-diol + NAD+ (R06783, EC 1.14.12.19). Catalysed by 3-phenylpropionate/trans-cinnamate dioxygenase ferredoxin component: SAMN05892883_3174.
- Phenylpropanoate => cis-3-(Carboxy-ethyl)-3,5-cyclo-hexadiene-1,2-diol. Phenylpropanoate + Oxygen + NADH + H+ <=> cis-3-(Carboxy-ethyl)-3,5-cyclo-hexadiene-1,2-diol + NAD+ (R06782, EC 1.14.12.19). Catalysed by 3-phenylpropionate/trans-cinnamate dioxygenase ferredoxin component: SAMN05892883_3174.
